Cardiolipin Biosynthesis CL(12:0/a-13:0/i-21:0/i-24:0) (SMP0266467)

Organism: Mus musculus
Category: Metabolite Pathway / Metabolic

Summary:
Cardiolipin (CL) is an important component of the inner mitochondrial membrane where it constitutes about 20% of the total lipid composition. It is essential for the optimal function of numerous enzymes that are involved in mitochondrial energy metabolism (Wikipedia). Cardiolipin biosynthesis occurs mainly in the mitochondria, but there also exists an alternative synthesis route for CDP-diacylglycerol that takes place in the endoplasmic reticulum. This second route may supplement this pathway. All membrane-localized enzymes are coloured dark green in the image. First, dihydroxyacetone phosphate (or glycerone phosphate) from glycolysis is used by the cytosolic enzyme glycerol-3-phosphate dehydrogenase [NAD(+)] to synthesize sn-glycerol 3-phosphate. Second, the mitochondrial outer membrane enzyme glycerol-3-phosphate acyltransferase esterifies an acyl-group to the sn-1 position of sn-glycerol 3-phosphate to form 1-acyl-sn-glycerol 3-phosphate (lysophosphatidic acid or LPA). Third, the enzyme 1-acyl-sn-glycerol-3-phosphate acyltransferase converts LPA into phosphatidic acid (PA or 1,2-diacyl-sn-glycerol 3-phosphate) by esterifying an acyl-group to the sn-2 position of the glycerol backbone. PA is then transferred to the inner mitochondrial membrane to continue cardiolipin synthesis. Fourth, magnesium-dependent phosphatidate cytidylyltransferase catalyzes the conversion of PA into CDP-diacylglycerol. Fifth, CDP-diacylglycerol--glycerol-3-phosphate 3-phosphatidyltransferase synthesizes phosphatidylglycerophosphate (PGP). Sixth, phosphatidylglycerophosphatase and protein-tyrosine phosphatase dephosphorylates PGP to form phosphatidylglycerol (PG). Last, cardiolipin synthase catalyzes the synthesis of cardiolipin by transferring a phosphatidyl group from a second CDP-diacylglycerol to PG. It requires a divalent metal cation cofactor.

Reactions among these elements:
1. Dihydroxyacetone phosphate + NADH => Glycerol 3-phosphate + NAD; enzyme: Glycerol-3-phosphate dehydrogenase [NAD(+)], cytoplasmic (Gpd1)
2. Lauroyl-CoA + Glycerol 3-phosphate => Coenzyme A + LysoPA(12:0/0:0); enzyme: Glycerol-3-phosphate acyltransferase (Gpam), glycerol-3-phosphate acyltransferase

Proteins:
Glycerol-3-phosphate dehydrogenase [NAD(+)], cytoplasmic (Gpd1, P13707); Glycerol-3-phosphate dehydrogenase [NAD(+)], cytoplasmic (Gpd1, Q5DTS5); 1-Acyl-sn-glycerol-3-phosphate acyltransferase epsilon (Agpat5, Q9D1E8); 1-acyl-sn-glycerol-3-phosphate acyltransferase epsilon (Agpat5, Q8CGN6); Phosphatidate cytidylyltransferase 2 (Cds2, Q99L43); Phosphatidate cytidylyltransferase 2 (Cds2, Q6NSU1); CDP-diacylglycerol--glycerol-3-phosphate 3-phosphatidyltransferase, mitochondrial (Pgs1, Q8BHF7); CDP-diacylglycerol--glycerol-3-phosphate 3-phosphatidyltransferase, mitochondrial (Pgs1, Q8R4R7); Phosphatidylglycerophosphatase and protein-tyrosine phosphatase 1 (Ptpmt1, Q66GT5); Phosphatidylglycerophosphatase and protein-tyrosine phosphatase 1 (Ptpmt1, Q9D622); Glycerol-3-phosphate acyltransferase; Cardiolipin synthase

Genes in the diagram:
Gpam, Crls1

Metabolites:
Anteisotridecanoyl-CoA; CDP-DG(i-21:0/i-24:0); Coenzyme A; Cytidine monophosphate; Cytidine triphosphate; Dihydroxyacetone phosphate; Glycerol 3-phosphate; Hydrogen Ion; Lauroyl-CoA; LysoPA(12:0/0:0); NAD; NADH; PG(16:0/16:0); Phosphate; Pyrophosphate; Water

References:
PMID 3027100, PMID 3755721, PMID 3015943, PMID 1721057, PMID 16682971, PMID 16141072